A KEGG organism pathway
Organism: Yersinia pseudotuberculosis 1 (Prokaryotes > Bacteria > Enterobacteria > Yersinia) (part 3 of 9)
Genes are placed on KEGG's reference pathway by orthology. The organism may not use every step.

## Reaction sequence 17
Step 7: 2-Methoxy-6-all-trans-polyprenyl-1,4-benzoquinol <=> 5-Methoxy-2-methyl-3-(all-trans-polyprenyl)benzene-1,4-diol. S-Adenosyl-L-methionine + 2-Methoxy-6-all-trans-polyprenyl-1,4-benzoquinol <=> S-Adenosyl-L-homocysteine + 5-Methoxy-2-methyl-3-(all-trans-polyprenyl)benzene-1,4-diol (R09737, EC 2.1.1.201). Catalysed by demethylmenaquinone methyltransferase / 2-methoxy-6-polyprenyl-1,4-benzoquinol methylase: ubiE.
Step 8: 5-Methoxy-2-methyl-3-(all-trans-polyprenyl)benzene-1,4-diol <=> 3-Demethylubiquinol. 5-Methoxy-2-methyl-3-(all-trans-polyprenyl)benzene-1,4-diol + Reduced acceptor + Oxygen <=> 3-Demethylubiquinol + Acceptor + H2O (R12067, EC 1.14.99.60). Catalysed by 3-demethoxyubiquinol 3-hydroxylase: BZ23_642.
Step 9: 3-Demethylubiquinol <=> Ubiquinol. S-Adenosyl-L-methionine + 3-Demethylubiquinol <=> S-Adenosyl-L-homocysteine + Ubiquinol (R12657, EC 2.1.1.64). Catalysed by 2-polyprenyl-6-hydroxyphenyl methylase / 3-demethylubiquinone-9 3-methyltransferase: ubiG.

## Reaction sequence 18 (genes listed for only part of it)
Step 1: Sulfur-carrier protein <=> Adenylyl-[sulfur-carrier protein]. Sulfur-carrier protein + ATP <=> Adenylyl-[sulfur-carrier protein] + Diphosphate (R07459, EC 2.7.7.73). Catalysed by sulfur carrier protein ThiS adenylyltransferase: BZ23_3927.
Step 2: Adenylyl-[sulfur-carrier protein] <=> Thiocarboxy-[sulfur-carrier protein]. [Enzyme]-S-sulfanylcysteine + Adenylyl-[sulfur-carrier protein] + Reduced acceptor <=> AMP + Thiocarboxy-[sulfur-carrier protein] + [Enzyme]-cysteine + Acceptor (R07461, EC 2.8.1.4). Catalysed by tRNA uracil 4-sulfurtransferase: thiI (BZ23_463).
Step 3: New starting compound: L-Tyrosine <=> Iminoglycine. L-Tyrosine + S-Adenosyl-L-methionine + Reduced acceptor <=> Iminoglycine + 4-Cresol + 5'-Deoxyadenosine + L-Methionine + Acceptor (R10246, EC 4.1.99.19). Catalysed by 2-iminoacetate synthase: thiH (BZ23_3924).
Step 4: 1-Deoxy-D-xylulose 5-phosphate + Iminoglycine + Thiocarboxy-[sulfur-carrier protein] <=> 2-[(2R,5Z)-2-Carboxy-4-methylthiazol-5(2H)-ylidene]ethyl phosphate. 1-Deoxy-D-xylulose 5-phosphate + Iminoglycine + Thiocarboxy-[sulfur-carrier protein] <=> 2-[(2R,5Z)-2-Carboxy-4-methylthiazol-5(2H)-ylidene]ethyl phosphate + Sulfur-carrier protein + 2 H2O (R10247, EC 2.8.1.10). Catalysed by thiazole synthase: BZ23_3925.
Step 5: 2-[(2R,5Z)-2-Carboxy-4-methylthiazol-5(2H)-ylidene]ethyl phosphate <=> 2-(2-Carboxy-4-methylthiazol-5-yl)ethyl phosphate. Reaction R09977. No gene is listed for this step.
Step 6: New starting compound: Aminoimidazole ribotide <=> 4-Amino-2-methyl-5-(phosphooxymethyl)pyrimidine. Aminoimidazole ribotide + S-Adenosyl-L-methionine <=> 4-Amino-2-methyl-5-(phosphooxymethyl)pyrimidine + 5'-Deoxyadenosine + L-Methionine + Formate + CO (R03472, EC 4.1.99.17). Catalysed by phosphomethylpyrimidine synthase: thiC (BZ23_3929).
Step 7: 4-Amino-2-methyl-5-(phosphooxymethyl)pyrimidine <=> 4-Amino-5-hydroxymethyl-2-methylpyrimidine diphosphate. ATP + 4-Amino-2-methyl-5-(phosphooxymethyl)pyrimidine <=> ADP + 4-Amino-5-hydroxymethyl-2-methylpyrimidine diphosphate (R04509, EC 2.7.4.7). Catalysed by hydroxymethylpyrimidine/phosphomethylpyrimidine kinase: thiD (BZ23_2411).
Step 8: 4-Amino-5-hydroxymethyl-2-methylpyrimidine diphosphate + 2-(2-Carboxy-4-methylthiazol-5-yl)ethyl phosphate <=> Thiamin monophosphate. 4-Amino-5-hydroxymethyl-2-methylpyrimidine diphosphate + 2-(2-Carboxy-4-methylthiazol-5-yl)ethyl phosphate <=> Thiamin monophosphate + Diphosphate + CO2 (R10712, EC 2.5.1.3). Catalysed by thiamine-phosphate pyrophosphorylase: thiE (BZ23_3928).
Step 9: Thiamin monophosphate <=> Thiamin diphosphate. ATP + Thiamin monophosphate <=> ADP + Thiamin diphosphate (R00617, EC 2.7.4.16). Catalysed by thiamine-monophosphate kinase: thiL (BZ23_458).

## Reaction sequence 19
Step 1: ADP <=> dADP. dADP + Thioredoxin disulfide + H2O <=> Thioredoxin + ADP (R02017, EC 1.17.4.1). Catalysed by ribonucleoside-diphosphate reductase alpha chain: BZ23_2543, BZ23_854; ribonucleoside-diphosphate reductase beta chain: BZ23_2544, nrdB (BZ23_853).
Step 2: dADP <=> dATP. ATP + dADP <=> ADP + dATP (R01137, EC 2.7.4.6). Catalysed by nucleoside-diphosphate kinase: ndk (BZ23_2431).
Step 3: New starting compound: GDP <=> dGDP. dGDP + Thioredoxin disulfide + H2O <=> GDP + Thioredoxin (R02019, EC 1.17.4.1). Catalysed by ribonucleoside-diphosphate reductase alpha chain: BZ23_2543, BZ23_854; ribonucleoside-diphosphate reductase beta chain: BZ23_2544, nrdB.
Step 4: dGDP <=> dGTP. ATP + dGDP <=> ADP + dGTP (R01857, EC 2.7.4.6). Catalysed by nucleoside-diphosphate kinase: ndk.
Step 5: New starting compound: CDP <=> dCDP. dCDP + Thioredoxin disulfide + H2O <=> Thioredoxin + CDP (R02024, EC 1.17.4.1). Catalysed by ribonucleoside-diphosphate reductase alpha chain: BZ23_2543, BZ23_854; ribonucleoside-diphosphate reductase beta chain: BZ23_2544, nrdB.
Step 6: dCDP <=> dCTP. ATP + dCDP <=> ADP + dCTP (R02326, EC 2.7.4.6). Catalysed by nucleoside-diphosphate kinase: ndk.
Step 7: New starting compound: UDP <=> dUDP. dUDP + Thioredoxin disulfide + H2O <=> Thioredoxin + UDP (R02018, EC 1.17.4.1). Catalysed by ribonucleoside-diphosphate reductase alpha chain: BZ23_2543, BZ23_854; ribonucleoside-diphosphate reductase beta chain: BZ23_2544, nrdB.
Step 8: dUDP <=> dUTP. ATP + dUDP <=> ADP + dUTP (R02331, EC 2.7.4.6). Catalysed by nucleoside-diphosphate kinase: ndk.

## Reaction sequence 20
Step 1: Oxaloacetate <=> Phosphoenolpyruvate. ATP + Oxaloacetate <=> ADP + Phosphoenolpyruvate + CO2 (R00341, EC 4.1.1.49). Catalysed by phosphoenolpyruvate carboxykinase (ATP): pckA (BZ23_3383).
Step 2: Phosphoenolpyruvate <=> 2-Phospho-D-glycerate. Reaction R00658 (eno), as in step 9 of reaction sequence 12.
Step 3: 2-Phospho-D-glycerate <=> 3-Phospho-D-glycerate. Reaction R01518 (gpmA, gpmI, BZ23_74), as in step 8 of reaction sequence 12.
Step 4: 3-Phospho-D-glycerate <=> 3-Phospho-D-glyceroyl phosphate. Reaction R01512 (BZ23_2760), as in step 7 of reaction sequence 12.
Step 5: 3-Phospho-D-glyceroyl phosphate <=> D-Glyceraldehyde 3-phosphate. Reaction R01061 (gap), as in step 6 of reaction sequence 12.
Step 6: D-Glyceraldehyde 3-phosphate <=> Glycerone phosphate. Reaction R01015 (tpiA), as in step 5 of reaction sequence 12.
Step 7: Glycerone phosphate + D-Glyceraldehyde 3-phosphate <=> D-Fructose 1,6-bisphosphate. Reaction R01068 (fbaA, BZ23_3429), as in step 4 of reaction sequence 12.
Step 8: D-Fructose 1,6-bisphosphate <=> D-Fructose 6-phosphate. D-Fructose 1,6-bisphosphate + H2O <=> D-Fructose 6-phosphate + Orthophosphate (R00762, EC 3.1.3.11). Catalysed by fructose-1,6-bisphosphatase II: glpX (BZ23_3701); fructose-1,6-bisphosphatase I: BZ23_4100.

## Reaction sequence 21
Step 1: L-Glutamyl-tRNA(Glu) <=> (S)-4-Amino-5-oxopentanoate. Reaction R04109 (hemA), as in step 2 of reaction sequence 9.
Step 2: (S)-4-Amino-5-oxopentanoate <=> 5-Aminolevulinate. Reaction R02272 (hemL), as in step 3 of reaction sequence 9.
Step 3: 5-Aminolevulinate <=> Porphobilinogen. Reaction R00036 (BZ23_3891), as in step 4 of reaction sequence 9.
Step 4: Porphobilinogen <=> Hydroxymethylbilane. Reaction R00084 (hemC), as in step 5 of reaction sequence 9.
Step 5: Hydroxymethylbilane <=> Uroporphyrinogen III. Reaction R03165 (BZ23_3811), as in step 6 of reaction sequence 9.
Step 6: Uroporphyrinogen III <=> Precorrin 2. 2 S-Adenosyl-L-methionine + Uroporphyrinogen III <=> 2 S-Adenosyl-L-homocysteine + Precorrin 2 (R03194, EC 2.1.1.107). Catalysed by uroporphyrin-III C-methyltransferase / precorrin-2 dehydrogenase / sirohydrochlorin ferrochelatase: cobA (BZ23_240), cysG (BZ23_3363); uroporphyrin-III C-methyltransferase: BZ23_3810.
Step 7: Precorrin 2 <=> Sirohydrochlorin. Precorrin 2 + NAD+ <=> Sirohydrochlorin + NADH + H+ (R03947, EC 1.3.1.76). Catalysed by uroporphyrin-III C-methyltransferase / precorrin-2 dehydrogenase / sirohydrochlorin ferrochelatase: cobA, cysG.
Step 8: Sirohydrochlorin <=> Siroheme. Siroheme + 2 H+ <=> Fe2+ + Sirohydrochlorin (R02864, EC 4.99.1.4). Catalysed by uroporphyrin-III C-methyltransferase / precorrin-2 dehydrogenase / sirohydrochlorin ferrochelatase: cobA, cysG.

## Reaction sequence 22
Step 1: Chorismate <=> 4-Hydroxybenzoate. Reaction R01302 (BZ23_4006), as in step 1 of reaction sequence 17.
Step 2: 4-Hydroxybenzoate + all-trans-Polyprenyl diphosphate <=> 4-Hydroxy-3-polyprenylbenzoate. Reaction R05000 (ubiA), as in step 2 of reaction sequence 17.
Step 3: 4-Hydroxy-3-polyprenylbenzoate <=> 2-Polyprenylphenol. Reaction R04985 (BZ23_3893, BZ23_2191), as in step 3 of reaction sequence 17.
Step 4: 2-Polyprenylphenol <=> 2-Polyprenyl-6-hydroxyphenol. 2-Polyprenylphenol + Prephenate + Acceptor <=> 2-Polyprenyl-6-hydroxyphenol + Phenylpyruvate + CO2 + Reduced acceptor (R13439, EC 1.97.1.15). Catalysed by 2-(all-trans-polyprenyl)phenol 6-hydroxylase (prephenate) UbiU: BZ23_4141; 2-(all-trans-polyprenyl)phenol 6-hydroxylase (prephenate) UbiV: BZ23_4140.
Step 5: 2-Polyprenyl-6-hydroxyphenol <=> 2-Polyprenyl-6-methoxyphenol. Reaction R08769 (ubiG), as in step 5 of reaction sequence 17.
Step 6: 2-Polyprenyl-6-methoxyphenol <=> 2-Methoxy-6-all-trans-polyprenyl-1,4-benzoquinol. 2-Polyprenyl-6-methoxyphenol + Prephenate + Acceptor <=> 2-Methoxy-6-all-trans-polyprenyl-1,4-benzoquinol + Phenylpyruvate + CO2 + Reduced acceptor (R13440, EC 1.97.1.15). Catalysed by 2-(all-trans-polyprenyl)phenol 6-hydroxylase (prephenate) UbiU: BZ23_4141; 2-(all-trans-polyprenyl)phenol 6-hydroxylase (prephenate) UbiV: BZ23_4140.
Step 7: 2-Methoxy-6-all-trans-polyprenyl-1,4-benzoquinol <=> 5-Methoxy-2-methyl-3-(all-trans-polyprenyl)benzene-1,4-diol. Reaction R09737 (ubiE), as in step 7 of reaction sequence 17.
Step 8: 5-Methoxy-2-methyl-3-(all-trans-polyprenyl)benzene-1,4-diol <=> 3-Demethylubiquinol. 5-Methoxy-2-methyl-3-(all-trans-polyprenyl)benzene-1,4-diol + Prephenate + Acceptor <=> 3-Demethylubiquinol + Phenylpyruvate + CO2 + Reduced acceptor (R13441, EC 1.97.1.15). Catalysed by 2-(all-trans-polyprenyl)phenol 6-hydroxylase (prephenate) UbiU: BZ23_4141; 2-(all-trans-polyprenyl)phenol 6-hydroxylase (prephenate) UbiV: BZ23_4140.
Step 9: 3-Demethylubiquinol <=> Ubiquinol. Reaction R12657 (ubiG), as in step 9 of reaction sequence 17.

## Reaction sequence 23
Step 1: GTP <=> Formamidopyrimidine nucleoside triphosphate. Reaction R00428 (folE), as in step 1 of reaction sequence 3.
Step 2: Formamidopyrimidine nucleoside triphosphate <=> 2,5-Diaminopyrimidine nucleoside triphosphate. Reaction R05046 (folE), as in step 2 of reaction sequence 3.
Step 3: 2,5-Diaminopyrimidine nucleoside triphosphate <=> 2,5-Diamino-6-(5'-triphosphoryl-3',4'-trihydroxy-2'-oxopentyl)-amino-4-oxopyrimidine. Reaction R05048 (folE), as in step 3 of reaction sequence 3.
Step 4: 2,5-Diamino-6-(5'-triphosphoryl-3',4'-trihydroxy-2'-oxopentyl)-amino-4-oxopyrimidine <=> 7,8-Dihydroneopterin 3'-triphosphate. Reaction R04639 (folE), as in step 4 of reaction sequence 3.
Step 5: 7,8-Dihydroneopterin 3'-triphosphate <=> 6-Carboxy-5,6,7,8-tetrahydropterin. 7,8-Dihydroneopterin 3'-triphosphate + H2O <=> 6-Carboxy-5,6,7,8-tetrahydropterin + Acetaldehyde + Triphosphate (R09959, EC 4.1.2.50). Catalysed by 6-pyruvoyltetrahydropterin/6-carboxytetrahydropterin synthase: queD (BZ23_234).
Step 6: 6-Carboxy-5,6,7,8-tetrahydropterin <=> 7-Carboxy-7-carbaguanine. 6-Carboxy-5,6,7,8-tetrahydropterin <=> 7-Carboxy-7-carbaguanine + Ammonia (R10002, EC 4.3.99.3). Catalysed by 7-carboxy-7-deazaguanine synthase: BZ23_233.
Step 7: 7-Carboxy-7-carbaguanine <=> 7-Cyano-7-carbaguanine. 2 ATP + Ammonia + 7-Carboxy-7-carbaguanine <=> 2 AMP + 2 Diphosphate + 7-Cyano-7-carbaguanine (R09978, EC 6.3.4.20). Catalysed by 7-cyano-7-deazaguanine synthase: queC (BZ23_486).
Step 8: 7-Cyano-7-carbaguanine <=> 7-Aminomethyl-7-carbaguanine. 7-Aminomethyl-7-carbaguanine + 2 NADP+ <=> 7-Cyano-7-carbaguanine + 2 NADPH + 2 H+ (R07605, EC 1.7.1.13). Catalysed by 7-cyano-7-deazaguanine reductase: queF (BZ23_2606).

## Reaction sequence 24
Step 1: Phosphoenolpyruvate + D-Erythrose 4-phosphate <=> 2-Dehydro-3-deoxy-D-arabino-heptonate 7-phosphate. Phosphoenolpyruvate + D-Erythrose 4-phosphate + H2O <=> 2-Dehydro-3-deoxy-D-arabino-heptonate 7-phosphate + Orthophosphate (R01826, EC 2.5.1.54). Catalysed by 3-deoxy-7-phosphoheptulonate synthase: BZ23_1894, BZ23_323, BZ23_757.
Step 2: 2-Dehydro-3-deoxy-D-arabino-heptonate 7-phosphate <=> 3-Dehydroquinate. 2-Dehydro-3-deoxy-D-arabino-heptonate 7-phosphate <=> 3-Dehydroquinate + Orthophosphate (R03083, EC 4.2.3.4). Catalysed by 3-dehydroquinate synthase: aroB (BZ23_3369).
Step 3: 3-Dehydroquinate <=> 3-Dehydroshikimate. 3-Dehydroquinate <=> 3-Dehydroshikimate + H2O (R03084, EC 4.2.1.10). Catalysed by 3-dehydroquinate dehydratase II: aroQ (BZ23_3169).
Step 4: 3-Dehydroshikimate <=> Shikimate. Shikimate + NADP+ <=> 3-Dehydroshikimate + NADPH + H+ (R02413, EC 1.1.1.25). Catalysed by shikimate dehydrogenase: BZ23_2032, aroE (BZ23_3279).
Step 5: Shikimate <=> Shikimate 3-phosphate. ATP + Shikimate <=> ADP + Shikimate 3-phosphate (R02412, EC 2.7.1.71). Catalysed by shikimate kinase: aroK (BZ23_3370), aroL (BZ23_432).
Step 6: Shikimate 3-phosphate <=> 5-O-(1-Carboxyvinyl)-3-phosphoshikimate. Phosphoenolpyruvate + Shikimate 3-phosphate <=> Orthophosphate + 5-O-(1-Carboxyvinyl)-3-phosphoshikimate (R03460, EC 2.5.1.19). Catalysed by 3-phosphoshikimate 1-carboxyvinyltransferase: aroA (BZ23_1026).
Step 7: 5-O-(1-Carboxyvinyl)-3-phosphoshikimate <=> Chorismate. 5-O-(1-Carboxyvinyl)-3-phosphoshikimate <=> Chorismate + Orthophosphate (R01714, EC 4.2.3.5). Catalysed by chorismate synthase: aroC (BZ23_2212).

## Reaction sequence 25
Step 1: D-Erythrose 4-phosphate <=> 4-Phospho-D-erythronate. D-Erythrose 4-phosphate + NAD+ + H2O <=> 4-Phospho-D-erythronate + NADH + H+ (R01825, EC 1.2.1.72). Catalysed by D-erythrose 4-phosphate dehydrogenase: epd (BZ23_2761).
Step 2: 4-Phospho-D-erythronate <=> 2-Oxo-3-hydroxy-4-phosphobutanoate. 4-Phospho-D-erythronate + NAD+ <=> 2-Oxo-3-hydroxy-4-phosphobutanoate + NADH + H+ (R04210, EC 1.1.1.290). Catalysed by erythronate-4-phosphate dehydrogenase: pdxB (BZ23_2200).
Step 3: 2-Oxo-3-hydroxy-4-phosphobutanoate <=> O-Phospho-4-hydroxy-L-threonine. O-Phospho-4-hydroxy-L-threonine + 2-Oxoglutarate <=> 2-Oxo-3-hydroxy-4-phosphobutanoate + L-Glutamate (R05085, EC 2.6.1.52). Catalysed by phosphoserine aminotransferase: serC (BZ23_1025).
Step 4: O-Phospho-4-hydroxy-L-threonine <=> 2-Amino-3-oxo-4-phosphonooxybutyrate. O-Phospho-4-hydroxy-L-threonine + NAD+ <=> 2-Amino-3-oxo-4-phosphonooxybutyrate + NADH + H+ (R05681, EC 1.1.1.262). Catalysed by 4-hydroxythreonine-4-phosphate dehydrogenase: pdxA (BZ23_110).
Step 5: 2-Amino-3-oxo-4-phosphonooxybutyrate <=> 3-Amino-2-oxopropyl phosphate. 2-Amino-3-oxo-4-phosphonooxybutyrate <=> 3-Amino-2-oxopropyl phosphate + CO2 (R07406, EC 1.1.1.262). Catalysed by 4-hydroxythreonine-4-phosphate dehydrogenase: pdxA.
Step 6: 3-Amino-2-oxopropyl phosphate <=> Pyridoxine phosphate. 3-Amino-2-oxopropyl phosphate + 1-Deoxy-D-xylulose 5-phosphate <=> Pyridoxine phosphate + Orthophosphate + 2 H2O (R05838, EC 2.6.99.2). Catalysed by pyridoxine 5-phosphate synthase: pdxJ (BZ23_2470).
Step 7: Pyridoxine phosphate <=> Pyridoxal phosphate. Pyridoxine phosphate + Oxygen <=> Hydrogen peroxide + Pyridoxal phosphate (R00278, EC 1.4.3.5). Catalysed by pyridoxamine 5'-phosphate oxidase: pdxH (BZ23_1853).

## Reaction sequence 26
Step 1: D-Fructose 6-phosphate <=> D-Glucosamine 6-phosphate. L-Glutamine + D-Fructose 6-phosphate <=> L-Glutamate + D-Glucosamine 6-phosphate (R00768, EC 2.6.1.16). Catalysed by glutamine---fructose-6-phosphate transaminase (isomerizing): glmS (BZ23_3600).
Step 2: D-Glucosamine 6-phosphate <=> alpha-D-Glucosamine 1-phosphate. alpha-D-Glucosamine 1-phosphate <=> D-Glucosamine 6-phosphate (R02060, EC 5.4.2.10). Catalysed by phosphoglucosamine mutase: glmM (BZ23_4120).
Step 3: alpha-D-Glucosamine 1-phosphate <=> N-Acetyl-alpha-D-glucosamine 1-phosphate. Acetyl-CoA + alpha-D-Glucosamine 1-phosphate <=> CoA + N-Acetyl-alpha-D-glucosamine 1-phosphate (R05332, EC 2.3.1.157). Catalysed by bifunctional UDP-N-acetylglucosamine pyrophosphorylase / glucosamine-1-phosphate N-acetyltransferase: glmU (BZ23_3601).
Step 4: N-Acetyl-alpha-D-glucosamine 1-phosphate <=> UDP-N-acetyl-alpha-D-glucosamine. UTP + N-Acetyl-alpha-D-glucosamine 1-phosphate <=> Diphosphate + UDP-N-acetyl-alpha-D-glucosamine (R00416, EC 2.7.7.23). Catalysed by bifunctional UDP-N-acetylglucosamine pyrophosphorylase / glucosamine-1-phosphate N-acetyltransferase: glmU.
Step 5: UDP-N-acetyl-alpha-D-glucosamine <=> UDP-N-acetyl-3-(1-carboxyvinyl)-D-glucosamine. Phosphoenolpyruvate + UDP-N-acetyl-alpha-D-glucosamine <=> UDP-N-acetyl-3-(1-carboxyvinyl)-D-glucosamine + Orthophosphate (R00660, EC 2.5.1.7). Catalysed by UDP-N-acetylglucosamine 1-carboxyvinyltransferase: murA (BZ23_3109).
Step 6: UDP-N-acetyl-3-(1-carboxyvinyl)-D-glucosamine <=> UDP-N-acetylmuramate. UDP-N-acetylmuramate + NAD+ <=> UDP-N-acetyl-3-(1-carboxyvinyl)-D-glucosamine + NADH + H+ (R03191, EC 1.3.1.98). Catalysed by UDP-N-acetylmuramate dehydrogenase: murB (BZ23_3906). Alternatively: UDP-N-acetylmuramate + NADP+ <=> UDP-N-acetyl-3-(1-carboxyvinyl)-D-glucosamine + NADPH + H+ (R03192, EC 1.3.1.98). Catalysed by UDP-N-acetylmuramate dehydrogenase: murB.

## Reaction sequence 27
Step 1: Chorismate <=> Anthranilate. Chorismate + Ammonia <=> Anthranilate + Pyruvate + H2O (R00985, EC 4.1.3.27). Catalysed by anthranilate synthase component I: trpE (BZ23_1695); anthranilate synthase component II: trpG (BZ23_1694). Alternatively: Chorismate + L-Glutamine <=> Anthranilate + Pyruvate + L-Glutamate (R00986, EC 4.1.3.27). Catalysed by anthranilate synthase component I: trpE; anthranilate synthase component II: trpG.
Step 2: Anthranilate <=> N-(5-Phospho-D-ribosyl)anthranilate. N-(5-Phospho-D-ribosyl)anthranilate + Diphosphate <=> Anthranilate + 5-Phospho-alpha-D-ribose 1-diphosphate (R01073, EC 2.4.2.18). Catalysed by anthranilate phosphoribosyltransferase: trpD (BZ23_1693).
Step 3: N-(5-Phospho-D-ribosyl)anthranilate <=> 1-(2-Carboxyphenylamino)-1-deoxy-D-ribulose 5-phosphate (R03509, EC 5.3.1.24). Catalysed by indole-3-glycerol phosphate synthase / phosphoribosylanthranilate isomerase: BZ23_1692.
Step 4: 1-(2-Carboxyphenylamino)-1-deoxy-D-ribulose 5-phosphate <=> Indoleglycerol phosphate. 1-(2-Carboxyphenylamino)-1-deoxy-D-ribulose 5-phosphate <=> Indoleglycerol phosphate + CO2 + H2O (R03508, EC 4.1.1.48). Catalysed by indole-3-glycerol phosphate synthase / phosphoribosylanthranilate isomerase: BZ23_1692.
Step 5: Indoleglycerol phosphate <=> L-Tryptophan. L-Serine + Indoleglycerol phosphate <=> L-Tryptophan + D-Glyceraldehyde 3-phosphate + H2O (R02722, EC 4.2.1.20). Catalysed by tryptophan synthase alpha chain: trpA (BZ23_1690); tryptophan synthase beta chain: trpB (BZ23_1691).

## Reaction sequence 28
Step 1: L-Glutamine <=> Carbamoyl phosphate. 2 ATP + L-Glutamine + HCO3- + H2O <=> 2 ADP + Orthophosphate + L-Glutamate + Carbamoyl phosphate (R00575, EC 6.3.5.5). Catalysed by carbamoyl-phosphate synthase large subunit: carB (BZ23_101); carbamoyl-phosphate synthase small subunit: carA (BZ23_100).
Step 2: Carbamoyl phosphate <=> N-Carbamoyl-L-aspartate. Carbamoyl phosphate + L-Aspartate <=> Orthophosphate + N-Carbamoyl-L-aspartate (R01397, EC 2.1.3.2). Catalysed by aspartate carbamoyltransferase catalytic subunit: pyrB (BZ23_3127); aspartate carbamoyltransferase regulatory subunit: pyrI (BZ23_3128).
Step 3: N-Carbamoyl-L-aspartate <=> (S)-Dihydroorotate. (S)-Dihydroorotate + H2O <=> N-Carbamoyl-L-aspartate (R01993, EC 3.5.2.3). Catalysed by dihydroorotase: pyrC (BZ23_2062).
Step 4: (S)-Dihydroorotate <=> Orotate. (S)-Dihydroorotate + Quinone <=> Orotate + Hydroquinone (R01868, EC 1.3.5.2). Catalysed by dihydroorotate dehydrogenase: pyrD (BZ23_1052).
Step 5: Orotate + 5-Phospho-alpha-D-ribose 1-diphosphate <=> Orotidine 5'-phosphate. Orotidine 5'-phosphate + Diphosphate <=> Orotate + 5-Phospho-alpha-D-ribose 1-diphosphate (R01870, EC 2.4.2.10). Catalysed by orotate phosphoribosyltransferase: pyrE (BZ23_3658).
Step 6: Orotidine 5'-phosphate <=> UMP. Orotidine 5'-phosphate <=> UMP + CO2 (R00965, EC 4.1.1.23). Catalysed by orotidine-5'-phosphate decarboxylase: pyrF (BZ23_1714).

## Reaction sequence 29
Step 1: Acetyl-CoA + Oxaloacetate <=> Citrate. Reaction R00351 (gltA), as in step 1 of reaction sequence 6.
Step 2: Citrate <=> cis-Aconitate. Reaction R01325 (acnA, acnB), as in step 2 of reaction sequence 6.
Step 3: cis-Aconitate <=> Isocitrate. Reaction R01900 (acnA, acnB), as in step 2 of reaction sequence 6.
Step 4: Isocitrate <=> Glyoxylate. Isocitrate <=> Succinate + Glyoxylate (R00479, EC 4.1.3.1). Catalysed by isocitrate/methylisocitrate lyase: aceA (BZ23_3265).
Step 5: Acetyl-CoA + Glyoxylate <=> (S)-Malate. (S)-Malate + CoA <=> Acetyl-CoA + H2O + Glyoxylate (R00472, EC 2.3.3.9). Catalysed by malate synthase: aceB (BZ23_3266).
Step 6: (S)-Malate <=> Oxaloacetate. Reaction R00342 (mdh), as in step 10 of reaction sequence 6.

## Reaction sequence 30
Step 1: UDP-glucose <=> UDP-glucuronate. UDP-glucose + H2O + 2 NAD+ <=> UDP-glucuronate + 2 NADH + 2 H+ (R00286, EC 1.1.1.22). Catalysed by UDPglucose 6-dehydrogenase: BZ23_1665.
Step 2: UDP-glucuronate <=> UDP-L-Ara4O. UDP-glucuronate + NAD+ <=> UDP-L-Ara4O + CO2 + NADH + H+ (R07658, EC 1.1.1.305). Catalysed by UDP-4-amino-4-deoxy-L-arabinose formyltransferase / UDP-glucuronic acid dehydrogenase (UDP-4-keto-hexauronic acid decarboxylating): BZ23_1902.
Step 3: UDP-L-Ara4O <=> UDP-L-Ara4N. UDP-L-Ara4O + L-Glutamate <=> UDP-L-Ara4N + 2-Oxoglutarate (R07659, EC 2.6.1.87). Catalysed by UDP-4-amino-4-deoxy-L-arabinose-oxoglutarate aminotransferase: BZ23_1904.
Step 4: UDP-L-Ara4N <=> UDP-L-Ara4FN. 10-Formyltetrahydrofolate + UDP-L-Ara4N <=> Tetrahydrofolate + UDP-L-Ara4FN (R07660, EC 2.1.2.13). Catalysed by UDP-4-amino-4-deoxy-L-arabinose formyltransferase / UDP-glucuronic acid dehydrogenase (UDP-4-keto-hexauronic acid decarboxylating): BZ23_1902.
Step 5: UDP-L-Ara4FN <=> Undecaprenyl phosphate alpha-L-Ara4FN. UDP-L-Ara4FN + di-trans,poly-cis-Undecaprenyl phosphate <=> Undecaprenyl phosphate alpha-L-Ara4FN + UDP (R07661, EC 2.4.2.53). Catalysed by undecaprenyl-phosphate 4-deoxy-4-formamido-L-arabinose transferase: arnC (BZ23_1903).
Step 6: Undecaprenyl phosphate alpha-L-Ara4FN <=> Undecaprenyl phosphate alpha-L-Ara4N. Undecaprenyl phosphate alpha-L-Ara4FN + H2O <=> Undecaprenyl phosphate alpha-L-Ara4N + Formate (R07662, EC 3.5.1.-). Catalysed by undecaprenyl phosphate-alpha-L-ara4FN deformylase: BZ23_1901.

## Reaction sequence 31
Step 1: UDP <=> dUDP. Reaction R02018 (BZ23_2543, BZ23_854, BZ23_2544, nrdB), as in step 7 of reaction sequence 19.
Step 2: dUDP <=> dUTP. Reaction R02331 (ndk), as in step 8 of reaction sequence 19.
Step 3: dUTP <=> dUMP. dUTP + H2O <=> dUMP + Diphosphate (R02100, EC 3.6.1.23). Catalysed by dUTP diphosphatase: dut (BZ23_3660).
Step 4: dUMP <=> dTMP. dUMP + 5,10-Methylenetetrahydrofolate <=> Dihydrofolate + dTMP (R02101, EC 2.1.1.45). Catalysed by thymidylate synthase: thyA (BZ23_2630).
Step 5: dTMP <=> dTDP. ATP + dTMP <=> ADP + dTDP (R02094, EC 2.7.4.9). Catalysed by dTMP kinase: tmk (BZ23_2046).
Step 6: dTDP <=> dTTP. ATP + dTDP <=> ADP + dTTP (R02093, EC 2.7.4.6). Catalysed by nucleoside-diphosphate kinase: ndk.

## Reaction sequence 32
Step 1: L-Glutamate <=> N-Acetyl-L-glutamate. Acetyl-CoA + L-Glutamate <=> CoA + N-Acetyl-L-glutamate (R00259, EC 2.3.1.1). Catalysed by amino-acid N-acetyltransferase: argA (BZ23_2620).
Step 2: N-Acetyl-L-glutamate <=> N-Acetyl-L-glutamate 5-phosphate. ATP + N-Acetyl-L-glutamate <=> ADP + N-Acetyl-L-glutamate 5-phosphate (R02649, EC 2.7.2.8). Catalysed by acetylglutamate kinase: argB (BZ23_3729).
Step 3: N-Acetyl-L-glutamate 5-phosphate <=> N-Acetyl-L-glutamate 5-semialdehyde. N-Acetyl-L-glutamate 5-semialdehyde + Orthophosphate + NADP+ <=> N-Acetyl-L-glutamate 5-phosphate + NADPH + H+ (R03443, EC 1.2.1.38). Catalysed by N-acetyl-gamma-glutamyl-phosphate reductase: argC (BZ23_3728).
Step 4: N-Acetyl-L-glutamate 5-semialdehyde <=> N-Acetylornithine. N-Acetylornithine + 2-Oxoglutarate <=> N-Acetyl-L-glutamate 5-semialdehyde + L-Glutamate (R02283, EC 2.6.1.11). Catalysed by acetylornithine/N-succinyldiaminopimelate aminotransferase: astC.
Step 5: N-Acetylornithine <=> L-Ornithine. N-Acetylornithine + H2O <=> Acetate + L-Ornithine (R00669, EC 3.5.1.16). Catalysed by acetylornithine deacetylase: argE (BZ23_3727).

## Reaction sequence 33
Step 1: IMP <=> Xanthosine 5'-phosphate. IMP + NAD+ + H2O <=> Xanthosine 5'-phosphate + NADH + H+ (R01130, EC 1.1.1.205). Catalysed by IMP dehydrogenase: guaB (BZ23_2419).
Step 2: Xanthosine 5'-phosphate <=> GMP. ATP + Xanthosine 5'-phosphate + Ammonia <=> AMP + Diphosphate + GMP (R01230, EC 6.3.5.2). Catalysed by GMP synthase (glutamine-hydrolysing): guaA (BZ23_2418). Alternatively: ATP + Xanthosine 5'-phosphate + L-Glutamine + H2O <=> AMP + Diphosphate + GMP + L-Glutamate (R01231, EC 6.3.5.2). Catalysed by GMP synthase (glutamine-hydrolysing): guaA.
Step 3: GMP <=> GDP. ATP + GMP <=> ADP + GDP (R00332, EC 2.7.4.8). Catalysed by guanylate kinase: gmk (BZ23_3653).
Step 4: GDP <=> GTP. ATP + GDP <=> ADP + GTP (R00330, EC 2.7.4.6). Catalysed by nucleoside-diphosphate kinase: ndk.

## Reaction sequence 34
Step 1: UMP <=> UDP. ATP + UMP <=> ADP + UDP (R00158, EC 2.7.4.22). Catalysed by uridylate kinase: pyrH (BZ23_2595).
Step 2: UDP <=> UTP. ATP + UDP <=> ADP + UTP (R00156, EC 2.7.4.6). Catalysed by nucleoside-diphosphate kinase: ndk.
Step 3: UTP <=> CTP. ATP + UTP + Ammonia <=> ADP + Orthophosphate + CTP (R00571, EC 6.3.4.2). Catalysed by CTP synthase: pyrG (BZ23_230). Alternatively: ATP + UTP + L-Glutamine + H2O <=> ADP + Orthophosphate + CTP + L-Glutamate (R00573, EC 6.3.4.2). Catalysed by CTP synthase: pyrG.
Step 4: CTP <=> CDP. ATP + CDP <=> ADP + CTP (R00570, EC 2.7.4.6). Catalysed by nucleoside-diphosphate kinase: ndk.

## Reaction sequence 35
Step 1: D-Glucuronate <=> D-Fructuronate (R01482, EC 5.3.1.12). Catalysed by glucuronate isomerase: BZ23_3074.
Step 2: D-Fructuronate <=> D-Mannonate. D-Mannonate + NAD+ <=> D-Fructuronate + NADH + H+ (R02454, EC 1.1.1.57). Catalysed by fructuronate reductase: BZ23_920.
Step 3: D-Mannonate <=> 2-Dehydro-3-deoxy-D-gluconate. D-Mannonate <=> 2-Dehydro-3-deoxy-D-gluconate + H2O (R05606, EC 4.2.1.8). Catalysed by mannonate dehydratase: uxuA (BZ23_921).
Step 4: 2-Dehydro-3-deoxy-D-gluconate <=> 2-Dehydro-3-deoxy-6-phospho-D-gluconate. ATP + 2-Dehydro-3-deoxy-D-gluconate <=> ADP + 2-Dehydro-3-deoxy-6-phospho-D-gluconate (R01541, EC 2.7.1.45). Catalysed by 2-dehydro-3-deoxygluconokinase: BZ23_3458.
Step 5: 2-Dehydro-3-deoxy-6-phospho-D-gluconate <=> Pyruvate + D-Glyceraldehyde 3-phosphate. 2-Dehydro-3-deoxy-6-phospho-D-gluconate <=> D-Glyceraldehyde 3-phosphate + Pyruvate (R05605, EC 4.1.2.14). Catalysed by 2-dehydro-3-deoxyphosphogluconate aldolase / (4S)-4-hydroxy-2-oxoglutarate aldolase: eda (BZ23_1612).

## Reaction sequence 36
Step 1: Sedoheptulose 7-phosphate <=> D-glycero-beta-D-manno-Heptose 7-phosphate (R05645, EC 5.3.1.28). Catalysed by D-sedoheptulose 7-phosphate isomerase: gmhA (BZ23_406), gmhA (BZ23_531).
Step 2: D-glycero-beta-D-manno-Heptose 7-phosphate <=> D-glycero-beta-D-manno-Heptose 1,7-bisphosphate. ATP + D-glycero-beta-D-manno-Heptose 7-phosphate <=> ADP + D-glycero-beta-D-manno-Heptose 1,7-bisphosphate (R05646, EC 2.7.1.167). Catalysed by D-beta-D-heptose 7-phosphate kinase / D-beta-D-heptose 1-phosphate adenosyltransferase: rfaE1 (BZ23_2979).
Step 3: D-glycero-beta-D-manno-Heptose 1,7-bisphosphate <=> D-glycero-beta-D-manno-Heptose 1-phosphate. D-glycero-beta-D-manno-Heptose 1,7-bisphosphate + H2O <=> D-glycero-beta-D-manno-Heptose 1-phosphate + Orthophosphate (R05647, EC 3.1.3.82). Catalysed by D-glycero-D-manno-heptose 1,7-bisphosphate phosphatase: gmhB (BZ23_2565), gmhB (BZ23_533).
Step 4: D-glycero-beta-D-manno-Heptose 1-phosphate <=> ADP-D-glycero-beta-D-manno-heptose. ATP + D-glycero-beta-D-manno-Heptose 1-phosphate <=> Diphosphate + ADP-D-glycero-beta-D-manno-heptose (R05644, EC 2.7.7.70). Catalysed by D-beta-D-heptose 7-phosphate kinase / D-beta-D-heptose 1-phosphate adenosyltransferase: rfaE1.
Step 5: ADP-D-glycero-beta-D-manno-heptose <=> ADP-L-glycero-beta-D-manno-heptose (R05176, EC 5.1.3.20). Catalysed by ADP-L-glycero-D-manno-heptose 6-epimerase: rfaD (BZ23_3671).

## Reaction sequence 37
Step 1: L-Histidine <=> Urocanate. L-Histidine <=> Urocanate + Ammonia (R01168, EC 4.3.1.3). Catalysed by histidine ammonia-lyase: hutH (BZ23_3484).
Step 2: Urocanate <=> 4-Imidazolone-5-propanoate. 4-Imidazolone-5-propanoate <=> Urocanate + H2O (R02914, EC 4.2.1.49). Catalysed by urocanate hydratase: hutU (BZ23_3485).
Step 3: 4-Imidazolone-5-propanoate <=> N-Formimino-L-glutamate. 4-Imidazolone-5-propanoate + H2O <=> N-Formimino-L-glutamate (R02288, EC 3.5.2.7). Catalysed by imidazolonepropionase: hutI (BZ23_1523).
Step 4: N-Formimino-L-glutamate <=> N-Formyl-L-glutamate. N-Formimino-L-glutamate + H2O <=> N-Formyl-L-glutamate + Ammonia (R02286, EC 3.5.3.13). Catalysed by formimidoylglutamate deiminase: hutF (BZ23_1525).

Name of this pathway: Metabolic pathways - Yersinia pseudotuberculosis 1
KEGG pathway ypc01100
